Gut microbiome atlas model msp_1783: Arginine and proline metabolism
Organism: Fusobacterium periodonticum (metagenomic species pangenome msp_1783)
16 reactions.
The model file names no subsystems; reactions are grouped by the subsystem or pathway that their identifiers have in BiGG, VMH, KEGG or MetaCyc, so a group may be only a fragment of its pathway.

1. ATP:L-glutamate 5-phosphotransferase (rxn00179), EC 2.7.2.11
   ATP + L-Glutamate + H+ <-> ADP + L-Glutamyl 5-phosphate  (cytosol)

2. L-Glutamate-5-semialdehyde:NADP+ 5-oxidoreductase (phosphorylationg) (rxn02373), EC 1.2.1.41
   NADP + Phosphate + L-Glutamate5-semialdehyde <-> NADPH + L-Glutamyl 5-phosphate  (cytosol)

3. L-Arginine carboxy-lyase (rxn00405), EC 4.1.1.19
   L-Arginine + H+ -> CO2 + Agmatine  (cytosol)

4. Agmatine iminohydrolase (rxn01029), EC 3.5.3.12
   H2O + Agmatine -> NH3 + N-Carbamoylputrescine  (cytosol)

5. N-Carbamoylputrescine amidohydrolase (rxn00853), EC 3.5.1.53
   H2O + 2 H+ + N-Carbamoylputrescine -> CO2 + NH3 + Putrescine  (cytosol)

6. Acetyl-CoA:alkane-alpha,omega-diamine N-acetyltransferase (rxn00855), EC 2.3.1.57
   Acetyl-CoA + Putrescine -> CoA + H+ + N-Acetylputrescine  (cytosol)

7. L-Ornithine carboxy-lyase (rxn00470), EC 4.1.1.17
   Ornithine + H+ -> CO2 + Putrescine  (cytosol)

8. succinyl-CoA:L-arginine N2-succinyltransferase (rxn00601), EC 2.3.1.109
   L-Arginine + Succinyl-CoA -> CoA + H+ + N2-Succinyl-L-arginine  (cytosol)

9. Carbamoyl-phosphate:L-ornithine carbamoyltransferase (rxn01019), EC 2.1.3.3
   Ornithine + Carbamoylphosphate -> Phosphate + 2 H+ + Citrulline  (cytosol)

10. 4-Aminobutyraldehyde:NAD+ oxidoreductase (rxn01459), EC 1.2.1.3
   H2O + NADP + 4-Aminobutanal -> NADPH + 2 H+ + GABA  (cytosol)

11. 4-aminobutanal:NAD+ 1-oxidoreductase (rxn01851), EC 1.2.1.19, 1.2.1.3
   H2O + NAD + 4-Aminobutanal -> NADH + 2 H+ + GABA  (cytosol)

12. 4-Guanidinobutanamide amidohydrolase (rxn02275), EC 3.5.1.4
   H2O + 4-Guanidinobutanamide -> NH3 + 4-Guanidinobutanoate  (cytosol)

13. N-Methylimidazolidine-2,4-dione amidohydrolase (ATP-hydrolysing) (rxn02281), EC 3.5.2.14
   2 H2O + ATP + N-Methylhydantoin -> ADP + Phosphate + 2 H+ + N-Carbamoylsarcosine  (cytosol)

14. N4-Acetylaminobutanal:NAD+ oxidoreductase (rxn03423), EC 1.2.1.3
   H2O + NAD + N4-Acetylaminobutanal -> NADH + 2 H+ + 4-Acetamidobutanoate  (cytosol)

15. D-Aspartate:2-oxoglutarate aminotransferase (rxn03426), EC 2.6.1.21
   D-Aspartate + 4-Hydroxy-2-oxoglutarate <-> Oxaloacetate + 4-Hydroxy-L-glutamate  (cytosol)

16. carbamoyl-phosphate:N2-acetyl-L-ornithine carbamoyltransferase (rxn05012), EC 2.1.3.9
   Carbamoylphosphate + N-Acetylornithine -> Phosphate + 2 H+ + N-Acetyl-L-citrulline  (cytosol)